Cardiolipin Biosynthesis CL(10:0/17:0/i-19:0/i-24:0) (SMP0600423)

Organism: Rattus norvegicus
Category: Metabolite Pathway / Metabolic
Propagated by homology from SMP0178562

Description
Cardiolipin (CL) is an important component of the inner mitochondrial membrane where it constitutes about 20% of the total lipid composition. It is essential for the optimal function of numerous enzymes that are involved in mitochondrial energy metabolism (Wikipedia). Cardiolipin biosynthesis occurs mainly in the mitochondria, but there also exists an alternative synthesis route for CDP-diacylglycerol that takes place in the endoplasmic reticulum. This second route may supplement this pathway. All membrane-localized enzymes are coloured dark green in the image. First, dihydroxyacetone phosphate (or glycerone phosphate) from glycolysis is used by the cytosolic enzyme glycerol-3-phosphate dehydrogenase [NAD(+)] to synthesize sn-glycerol 3-phosphate. Second, the mitochondrial outer membrane enzyme glycerol-3-phosphate acyltransferase esterifies an acyl-group to the sn-1 position of sn-glycerol 3-phosphate to form 1-acyl-sn-glycerol 3-phosphate (lysophosphatidic acid or LPA). Third, the enzyme 1-acyl-sn-glycerol-3-phosphate acyltransferase converts LPA into phosphatidic acid (PA or 1,2-diacyl-sn-glycerol 3-phosphate) by esterifying an acyl-group to the sn-2 position of the glycerol backbone. PA is then transferred to the inner mitochondrial membrane to continue cardiolipin synthesis. Fourth, magnesium-dependent phosphatidate cytidylyltransferase catalyzes the conversion of PA into CDP-diacylglycerol. Fifth, CDP-diacylglycerol--glycerol-3-phosphate 3-phosphatidyltransferase synthesizes phosphatidylglycerophosphate (PGP). Sixth, phosphatidylglycerophosphatase and protein-tyrosine phosphatase dephosphorylates PGP to form phosphatidylglycerol (PG). Last, cardiolipin synthase catalyzes the synthesis of cardiolipin by transferring a phosphatidyl group from a second CDP-diacylglycerol to PG. It requires a divalent metal cation cofactor.

References
PMID 15057822, PMID 22673903, PMID 15489334, PMID 15632090